One subsystem of BiGGr 562_30350, a genome-scale metabolic model of Escherichia coli (genome 562.30350): 246 reactions and 24 genes (part 2 of 2).
The model file names no subsystems; reactions are grouped by the subsystem or pathway that their identifiers have in BiGG, VMH, KEGG or MetaCyc, so a group may be only a fragment of its pathway.

reaction | equation | compartment | EC | gene rule | PMID
Phosphatidylserine syntase (n-C12:0) | CDP-1,2-didodecanoylglycerol + L-serine → Phosphatidylserine (didodecanoyl, n-C12:0) + cytidine 5'-monophosphate(2-) + hydron | cytosol | - | FIEJCOKB_01242 | -
CDP-Diacylglycerol pyrophostatase (n-C18:0) | CDP-1,2-dioctadecanoylglycerol + water → 1,2-dioctadecanoyl-sn-glycerol 3-phosphate + cytidine 5'-monophosphate(2-) + 2 hydron | cytosol | - | FIEJCOKB_04576 | -
CDP-Diacylglycerol pyrophostatase (n-C14:0) | CDP-1,2-ditetradecanoylglycerol + water → cytidine 5'-monophosphate(2-) + 2 hydron + 1,2-dimyrsitoylphosphatidate(2-) | cytosol | - | FIEJCOKB_04576 | -
Phosphatidylserine syntase (n-C18:1) | CDP-1,2-dioctadec-11-enoylglycerol + L-serine → Phosphatidylserine (dioctadec-11-enoyl, n-C18:1) + cytidine 5'-monophosphate(2-) + hydron | cytosol | - | FIEJCOKB_01242 | -
Phosphatidylserine syntase (n-C16:1) | CDP-1,2-dihexadec-9-enoylglycerol + L-serine → Phosphatidylserine (dihexadec-9-enoyl, n-C16:1) + cytidine 5'-monophosphate(2-) + hydron | cytosol | - | FIEJCOKB_01242 | -
Phosphatidylserine syntase (n-C16:0) | CDP-dipalmitoyl-sn-glycerol(2-) + L-serine → Phosphatidylserine (dihexadecanoyl, n-C16:0) + cytidine 5'-monophosphate(2-) + hydron | cytosol | - | FIEJCOKB_01242 | -
Phosphatidylserine syntase (n-C14:1) | CDP-1,2-ditetradec-7-enoylglycerol + L-serine → Phosphatidylserine (ditetradec-7-enoyl, n-C14:1) + cytidine 5'-monophosphate(2-) + hydron | cytosol | - | FIEJCOKB_01242 | -
Glycerophosphodiester phosphodiesterase (Glycerophosphoinositol) | 1-(sn-glycero-3-O-phosphonato)-1D-myo-inositol + water → sn-glycerol 3-phosphate(2-) + hydron + myo-inositol | cytosol | 3.1.4.44 | FIEJCOKB_00275 | -
Glycerophosphodiester phosphodiesterase (Glycerophosphocholine) | choline alfoscerate + water → choline + sn-glycerol 3-phosphate(2-) + hydron | periplasm | 3.1.4.2, 3.1.4.46 | FIEJCOKB_01555 | -
Glycerophosphodiester phosphodiesterase (Glycerophosphoinositol) | 1-(sn-glycero-3-O-phosphonato)-1D-myo-inositol + water → sn-glycerol 3-phosphate(2-) + hydron + myo-inositol | periplasm | 3.1.4.44 | FIEJCOKB_01555 | -
Glycerophosphodiester phosphodiesterase (Glycerophosphoserine) | sn-glycero-3-phosphoserine(1-) + water → sn-glycerol 3-phosphate(2-) + hydron + L-serine | periplasm | 3.1.4.46 | FIEJCOKB_01555 | -
Phospholipase A1 (phosphatidylethanolamine, n-C14:0) (periplasm) | Phosphatidylethanolamine (ditetradecanoyl, n-C14:0) + water → PE(0:0/14:0) + hydron + tetradecanoate | periplasm | - | FIEJCOKB_04691 | -
Lysophospholipase L2 (2-acylglycerophosphoethanolamine, n-C14:0) | PE(0:0/14:0) + water → glycerophosphatidylethanolamine + hydron + tetradecanoate | cytosol | - | FIEJCOKB_04686 | -
Phospholipase A1 (phosphatidylethanolamine, n-C16:0) (periplasm) | water + 1,2-dihexadecanoyl-sn-glycero-3-phosphoethanolamine zwitterion → 2-hexadecanoyl-sn-glycero-3-phosphoethanolamine zwitterion + hydron + hexadecanoate | periplasm | 3.1.1.32 | FIEJCOKB_04691 | -
Phospholipase A1 (phosphatidylethanolamine, n-C16:1) (periplasm) | Phosphatidylethanolamine (dihexadec-9enoyl, n-C16:1) + water → 2-Acyl-sn-glycero-3-phosphoethanolamine (n-C16:1) + hydron + palmitoleate | periplasm | - | FIEJCOKB_04691 | -
Lysophospholipase L2 (2-acylglycerophosphoethanolamine, n-C18:0) | 2-octadecanoyl-sn-glycero-3-phosphoethanolamine + water → glycerophosphatidylethanolamine + hydron + octadecanoate | cytosol | 3.1.1.5 | FIEJCOKB_04686 | -
Lysophospholipase L2 (2-acylglycerophosphoglycerol, n-C16:1) | 2-Acyl-sn-glycero-3-phosphoglycerol (n-C16:1) + water → sn-glycero-3-phosphoglycerol(1-) + hydron + palmitoleate | cytosol | - | FIEJCOKB_04686 | -
Lysophospholipase L2 (2-acylglycerophosphoglycerol, n-C18:1) | 2-Acyl-sn-glycero-3-phosphoglycerol (n-C18:1) + water → sn-glycero-3-phosphoglycerol(1-) + hydron + oleate | cytosol | - | FIEJCOKB_04686 | -
Lysophospholipase L2 (2-acylglycerophosphoethanolamine, n-C14:1) | 2-Acyl-sn-glycero-3-phosphoethanolamine (n-C14:1) + water → glycerophosphatidylethanolamine + hydron + myristoleate | cytosol | - | FIEJCOKB_04686 | -
Lysophospholipase L2 (2-acylglycerophosphoethanolamine, n-C16:1) | 2-Acyl-sn-glycero-3-phosphoethanolamine (n-C16:1) + water → glycerophosphatidylethanolamine + hydron + palmitoleate | cytosol | - | FIEJCOKB_04686 | -
Lysophospholipase L2 (2-acylglycerophosphoethanolamine, n-C18:1) | 2-Acyl-sn-glycero-3-phosphoethanolamine (n-C18:1) + water → glycerophosphatidylethanolamine + hydron + oleate | cytosol | - | FIEJCOKB_04686 | -
Lysophospholipase L2 (2-acylglycerophosphoglycerol, n-C18:0) | 2-Acyl-sn-glycero-3-phosphoglycerol (n-C18:0) + water → sn-glycero-3-phosphoglycerol(1-) + hydron + octadecanoate | cytosol | - | FIEJCOKB_04686 | -
Lysophospholipase L2 (2-acylglycerophosphoglycerol, n-C14:1) | 2-Acyl-sn-glycero-3-phosphoglycerol (n-C14:1) + water → sn-glycero-3-phosphoglycerol(1-) + hydron + myristoleate | cytosol | - | FIEJCOKB_04686 | -
Phospholipase A1 (phosphatidylethanolamine, n-C12:0) (periplasm) | Phosphatidylethanolamine (didodecanoyl, n-C12:0) + water → 2-Acyl-sn-glycero-3-phosphoethanolamine (n-C12:0) + dodecanoate + hydron | periplasm | - | FIEJCOKB_04691 | -
Phospholipase A1 (phosphatidylethanolamine, n-C18:1) (periplasm) | Phosphatidylethanolamine (dioctadec-11-enoyl, n-C18:1) + water → 2-Acyl-sn-glycero-3-phosphoethanolamine (n-C18:1) + hydron + oleate | periplasm | - | FIEJCOKB_04691 | -
Phosphatidylglycerol phosphate phosphatase (periplasm, n-C14:0) | Phosphatidylglycerophosphate (ditetradecanoyl, n-C14:0) + water → Phosphatidylglycerol (ditetradecanoyl, n-C14:0) + hydrogenphosphate | periplasm | - | FIEJCOKB_03564 or FIEJCOKB_02494 | -
Phospholipase A1 (phosphatidylglycerol, n-C14:0) (periplasm) | Phosphatidylglycerol (ditetradecanoyl, n-C14:0) + water → 2-Acyl-sn-glycero-3-phosphoglycerol (n-C14:0) + hydron + tetradecanoate | periplasm | - | FIEJCOKB_04691 | -
Phospholipase A2 (phosphatidylglycerol, n-C14:0) (periplasm) | Phosphatidylglycerol (ditetradecanoyl, n-C14:0) + water → 1-tetradecanoyl-sn-glycero-3-phospho-(1'-sn-glycerol)(1-) + hydron + tetradecanoate | periplasm | - | FIEJCOKB_04691 | -
Lysophospholipase L1 (2-acylglycerophosphoglycerol, n-C14:0) (periplasm) | 1-tetradecanoyl-sn-glycero-3-phospho-(1'-sn-glycerol)(1-) + water → sn-glycero-3-phosphoglycerol(1-) + hydron + tetradecanoate | periplasm | - | FIEJCOKB_03485 | -
Glycerophosphodiester phosphodiesterase (Glycerophosphoglycerol) | sn-glycero-3-phosphoglycerol(1-) + water → sn-glycerol 3-phosphate(2-) + glycerol + hydron | periplasm | 3.1.4.46 | FIEJCOKB_01555 | -
Cardiolipin synthase (periplasmic, n-C18:0) | 2 Phosphatidylglycerol (dioctadecanoyl, n-C18:0) ⇌ Cardiolipin (tetraoctadecanoyl, n-C18:0) + glycerol | periplasm | - | FIEJCOKB_02592 or FIEJCOKB_03211 | -
Cardiolipin hydrolase (periplasm, n-C18:0) | Cardiolipin (tetraoctadecanoyl, n-C18:0) + water → 1,2-dioctadecanoyl-sn-glycerol 3-phosphate + Phosphatidylglycerol (dioctadecanoyl, n-C18:0) + hydron | periplasm | - | - | -
Phosphatidate phosphatase (periplasmic, n-C18:0) | 1,2-dioctadecanoyl-sn-glycerol 3-phosphate + water → 1,2-dioctadecanoyl-sn-glycerol + hydrogenphosphate | periplasm | - | FIEJCOKB_02494 | -
Phospholipase A2 (phosphatidate, n-C18:0) (periplasm) | 1,2-dioctadecanoyl-sn-glycerol 3-phosphate + water → 1-stearoyl-sn-glycero-3-phosphate(2-) + hydron + octadecanoate | periplasm | - | FIEJCOKB_04691 | -
Lysophospholipase L1 (2-acylglycerophosphotidate, n-C18:0) (periplasm) | 1-stearoyl-sn-glycero-3-phosphate(2-) + water → sn-glycerol 3-phosphate(2-) + hydron + octadecanoate | periplasm | 3.1.1.5 | FIEJCOKB_03485 | -
Phospholipase A1 (phosphatidate, n-C18:0) (periplasm) | 1,2-dioctadecanoyl-sn-glycerol 3-phosphate + water → 2-octadecanoyl-sn-glycerol 3-phosphate + octadecanoate | periplasm | - | FIEJCOKB_04691 | -
Phospholipase A1 (phosphatidylglycerol, n-C18:0) (periplasm) | Phosphatidylglycerol (dioctadecanoyl, n-C18:0) + water → 2-Acyl-sn-glycero-3-phosphoglycerol (n-C18:0) + hydron + octadecanoate | periplasm | - | FIEJCOKB_04691 | -
Phospholipase A2 (phosphatidylglycerol, n-C18:0) (periplasm) | Phosphatidylglycerol (dioctadecanoyl, n-C18:0) + water → 1-octadecanoyl-sn-glycero-3-phospho-(1'-sn-glycerol)(1-) + hydron + octadecanoate | periplasm | - | FIEJCOKB_04691 | -
Lysophospholipase L1 (2-acylglycerophosphoglycerol, n-C18:0) (periplasm) | 1-octadecanoyl-sn-glycero-3-phospho-(1'-sn-glycerol)(1-) + water → sn-glycero-3-phosphoglycerol(1-) + hydron + octadecanoate | periplasm | - | FIEJCOKB_03485 | -
Cardiolipin synthase (periplasmic, n-C18:1) | 2 Phosphatidylglycerol (dioctadec-11-enoyl, n-C18:1) ⇌ Cardiolipin (tetraoctadec-11-enoyl, n-C18:1) + glycerol | periplasm | - | FIEJCOKB_02592 or FIEJCOKB_03211 | -
Cardiolipin hydrolase (periplasm, n-C18:1) | Cardiolipin (tetraoctadec-11-enoyl, n-C18:1) + water → 1,2-dioctadec-11-enoyl-sn-glycerol 3-phosphate + Phosphatidylglycerol (dioctadec-11-enoyl, n-C18:1) + hydron | periplasm | - | - | -
Phospholipase A1 (phosphatidate, n-C18:1) (periplasm) | 1,2-dioctadec-11-enoyl-sn-glycerol 3-phosphate + water → 2-octadec-11-enoyl-sn-glycerol 3-phosphate + oleate | periplasm | - | FIEJCOKB_04691 | -
Phospholipase A2 (phosphatidate, n-C18:1) (periplasm) | 1,2-dioctadec-11-enoyl-sn-glycerol 3-phosphate + water → 1-octadec-11-enoyl-sn-glycerol 3-phosphate + hydron + oleate | periplasm | - | FIEJCOKB_04691 | -
Lysophospholipase L1 (2-acylglycerophosphotidate, n-C18:1) (periplasm) | 1-octadec-11-enoyl-sn-glycerol 3-phosphate + water → sn-glycerol 3-phosphate(2-) + hydron + oleate | periplasm | - | FIEJCOKB_03485 | -
Phosphatidate phosphatase (periplasmic, n-C18:1) | 1,2-dioctadec-11-enoyl-sn-glycerol 3-phosphate + water → 1,2-di-[(11Z)-octadecenoyl]glycerol + hydrogenphosphate | periplasm | - | FIEJCOKB_02494 | -
Phospholipase A1 (phosphatidylglycerol, n-C18:1) (periplasm) | Phosphatidylglycerol (dioctadec-11-enoyl, n-C18:1) + water → 2-Acyl-sn-glycero-3-phosphoglycerol (n-C18:1) + hydron + oleate | periplasm | - | FIEJCOKB_04691 | -
Phospholipase A2 (phosphatidylglycerol, n-C18:1) (periplasm) | Phosphatidylglycerol (dioctadec-11-enoyl, n-C18:1) + water → 1-Acyl-sn-glycero-3-phosphoglycerol (n-C18:1) + hydron + oleate | periplasm | - | FIEJCOKB_04691 | -
Lysophospholipase L1 (2-acylglycerophosphoglycerol, n-C18:1) (periplasm) | 1-Acyl-sn-glycero-3-phosphoglycerol (n-C18:1) + water → sn-glycero-3-phosphoglycerol(1-) + hydron + oleate | periplasm | - | FIEJCOKB_03485 | -
Cardiolipin synthase (periplasmic, n-C12:0) | 2 Phosphatidylglycerol (didodecanoyl, n-C12:0) ⇌ Cardiolipin (tetradodecanoyl, n-C12:0) + glycerol | periplasm | - | FIEJCOKB_03211 or FIEJCOKB_02592 | -
Cardiolipin hydrolase (periplasm, n-C12:0) | Cardiolipin (tetradodecanoyl, n-C12:0) + water → 1,2-didodecanoyl-sn-glycerol 3-phosphate + Phosphatidylglycerol (didodecanoyl, n-C12:0) + hydron | periplasm | - | - | -
Phosphatidate phosphatase (periplasmic, n-C12:0) | 1,2-didodecanoyl-sn-glycerol 3-phosphate + water → 1,2-dilauroyl-sn-glycerol + hydrogenphosphate | periplasm | - | FIEJCOKB_02494 | -
Phospholipase A2 (phosphatidate, n-C12:0) (periplasm) | 1,2-didodecanoyl-sn-glycerol 3-phosphate + water → 1-lauroyl-sn-glycerol 3-phosphate(2-) + dodecanoate + hydron | periplasm | - | FIEJCOKB_04691 | -
Lysophospholipase L1 (2-acylglycerophosphotidate, n-C12:0) (periplasm) | 1-lauroyl-sn-glycerol 3-phosphate(2-) + water → dodecanoate + sn-glycerol 3-phosphate(2-) + hydron | periplasm | 3.1.1.5 | FIEJCOKB_03485 | -
Phospholipase A1 (phosphatidate, n-C12:0) (periplasm) | 1,2-didodecanoyl-sn-glycerol 3-phosphate + water → 2-dodecanoyl-sn-glycerol 3-phosphate + dodecanoate | periplasm | - | FIEJCOKB_04691 | -
Phospholipase A1 (phosphatidylglycerol, n-C12:0) (periplasm) | Phosphatidylglycerol (didodecanoyl, n-C12:0) + water → 2-Acyl-sn-glycero-3-phosphoglycerol (n-C12:0) + dodecanoate + hydron | periplasm | - | FIEJCOKB_04691 | -
Phospholipase A2 (phosphatidylglycerol, n-C12:0) (periplasm) | Phosphatidylglycerol (didodecanoyl, n-C12:0) + water → 1-Acyl-sn-glycero-3-phosphoglycerol (n-C12:0) + dodecanoate + hydron | periplasm | - | FIEJCOKB_04691 | -
Lysophospholipase L1 (2-acylglycerophosphoglycerol, n-C12:0) (periplasm) | 1-Acyl-sn-glycero-3-phosphoglycerol (n-C12:0) + water → dodecanoate + sn-glycero-3-phosphoglycerol(1-) + hydron | periplasm | - | FIEJCOKB_03485 | -
Cardiolipin synthase (periplasmic, n-C16:0) | 2 Phosphatidylglycerol (dihexadecanoyl, n-C16:0) ⇌ Cardiolipin (tetrahexadecanoyl, n-C16:0) + glycerol | periplasm | - | FIEJCOKB_03211 or FIEJCOKB_02592 | -
Cardiolipin hydrolase (periplasm, n-C16:0) | Cardiolipin (tetrahexadecanoyl, n-C16:0) + water → Phosphatidylglycerol (dihexadecanoyl, n-C16:0) + hydron + 1,2-dihexadecanoyl-sn-glycerol-3-phosphate(2-) | periplasm | - | - | -
Phospholipase A2 (phosphatidylglycerol, n-C16:0) (periplasm) | Phosphatidylglycerol (dihexadecanoyl, n-C16:0) + water → 1-hexadecanoyl-sn-glycero-3-phospho-(1'-sn-glycerol)(1-) + hydron + hexadecanoate | periplasm | - | FIEJCOKB_04691 | -
Lysophospholipase L1 (2-acylglycerophosphoglycerol, n-C16:0) (periplasm) | 1-hexadecanoyl-sn-glycero-3-phospho-(1'-sn-glycerol)(1-) + water → sn-glycero-3-phosphoglycerol(1-) + hydron + hexadecanoate | periplasm | - | FIEJCOKB_03485 | -
Phospholipase A1 (phosphatidylglycerol, n-C16:0) (periplasm) | Phosphatidylglycerol (dihexadecanoyl, n-C16:0) + water → 2-Acyl-sn-glycero-3-phosphoglycerol (n-C16:0) + hydron + hexadecanoate | periplasm | - | FIEJCOKB_04691 | -
Phosphatidate phosphatase (periplasmic, n-C16:0) | water + 1,2-dihexadecanoyl-sn-glycerol-3-phosphate(2-) → 1,2-dipalmitoyl-sn-glycerol + hydrogenphosphate | periplasm | 3.1.3.4 | FIEJCOKB_02494 | -
Phospholipase A2 (phosphatidate, n-C16:0) (periplasm) | water + 1,2-dihexadecanoyl-sn-glycerol-3-phosphate(2-) → 1-palmitoyl-sn-glycerol 3-phosphate(2-) + hydron + hexadecanoate | periplasm | 3.1.1.4 | FIEJCOKB_04691 | -
Lysophospholipase L1 (2-acylglycerophosphotidate, n-C16:0) (periplasm) | 1-palmitoyl-sn-glycerol 3-phosphate(2-) + water → sn-glycerol 3-phosphate(2-) + hydron + hexadecanoate | periplasm | 3.1.1.5 | FIEJCOKB_03485 | -
Phospholipase A1 (phosphatidate, n-C16:0) (periplasm) | water + 1,2-dihexadecanoyl-sn-glycerol-3-phosphate(2-) → 2-hexadecanoyl-sn-glycerol 3-phosphate + hexadecanoate | periplasm | - | FIEJCOKB_04691 | -
Cardiolipin synthase (periplasmic, n-C16:1) | 2 Phosphatidylglycerol (dihexadec-9-enoyl, n-C16:1) ⇌ Cardiolipin (tetrahexadec-9-enoyl, n-C16:1) + glycerol | periplasm | - | FIEJCOKB_02592 or FIEJCOKB_03211 | -
Cardiolipin hydrolase (periplasm, n-C16:1) | Cardiolipin (tetrahexadec-9-enoyl, n-C16:1) + water → 1,2-dihexadec-9-enoyl-sn-glycerol 3-phosphate + Phosphatidylglycerol (dihexadec-9-enoyl, n-C16:1) + hydron | periplasm | - | - | -
Phosphatidate phosphatase (periplasmic, n-C16:1) | 1,2-dihexadec-9-enoyl-sn-glycerol 3-phosphate + water → 1,2-di-palmitoleoyl-2-sn-glycerol + hydrogenphosphate | periplasm | - | FIEJCOKB_02494 | -
Phospholipase A2 (phosphatidate, n-C16:1) (periplasm) | 1,2-dihexadec-9-enoyl-sn-glycerol 3-phosphate + water → 1-hexadec-9-enoyl-sn-glycerol 3-phosphate + hydron + palmitoleate | periplasm | - | FIEJCOKB_04691 | -
Lysophospholipase L1 (2-acylglycerophosphotidate, n-C16:1) (periplasm) | 1-hexadec-9-enoyl-sn-glycerol 3-phosphate + water → sn-glycerol 3-phosphate(2-) + hydron + palmitoleate | periplasm | - | FIEJCOKB_03485 | -
Phospholipase A1 (phosphatidate, n-C16:1) (periplasm) | 1,2-dihexadec-9-enoyl-sn-glycerol 3-phosphate + water → 2-hexadec-9-enoyl-sn-glycerol 3-phosphate + palmitoleate | periplasm | - | FIEJCOKB_04691 | -
Phospholipase A1 (phosphatidylglycerol, n-C16:1) (periplasm) | Phosphatidylglycerol (dihexadec-9-enoyl, n-C16:1) + water → 2-Acyl-sn-glycero-3-phosphoglycerol (n-C16:1) + hydron + palmitoleate | periplasm | - | FIEJCOKB_04691 | -
Phospholipase A2 (phosphatidylglycerol, n-C16:1) (periplasm) | Phosphatidylglycerol (dihexadec-9-enoyl, n-C16:1) + water → 1-Acyl-sn-glycero-3-phosphoglycerol (n-C16:1) + hydron + palmitoleate | periplasm | - | FIEJCOKB_04691 | -
Lysophospholipase L1 (2-acylglycerophosphoglycerol, n-C16:1) (periplasm) | 1-Acyl-sn-glycero-3-phosphoglycerol (n-C16:1) + water → sn-glycero-3-phosphoglycerol(1-) + hydron + palmitoleate | periplasm | - | FIEJCOKB_03485 | -
Cardiolipin synthase (periplasmic, n-C14:0) | 2 Phosphatidylglycerol (ditetradecanoyl, n-C14:0) ⇌ Cardiolipin (tetratetradecanoyl, n-C14:0) + glycerol | periplasm | - | FIEJCOKB_02592 or FIEJCOKB_03211 | -
Cardiolipin hydrolase (periplasm, n-C14:0) | Cardiolipin (tetratetradecanoyl, n-C14:0) + water → Phosphatidylglycerol (ditetradecanoyl, n-C14:0) + hydron + 1,2-dimyrsitoylphosphatidate(2-) | periplasm | - | - | -
Phosphatidate phosphatase (periplasmic, n-C14:0) | water + 1,2-dimyrsitoylphosphatidate(2-) → 1,2 ditetradecanoylglycerol + hydrogenphosphate | periplasm | - | FIEJCOKB_02494 | -
Phospholipase A2 (phosphatidate, n-C14:0) (periplasm) | water + 1,2-dimyrsitoylphosphatidate(2-) → 1-tetradecanoyl-sn-glycerol 3-phosphate + hydron + tetradecanoate | periplasm | - | FIEJCOKB_04691 | -
Lysophospholipase L1 (2-acylglycerophosphotidate, n-C14:0) (periplasm) | 1-tetradecanoyl-sn-glycerol 3-phosphate + water → sn-glycerol 3-phosphate(2-) + hydron + tetradecanoate | periplasm | - | FIEJCOKB_03485 | -
Phospholipase A1 (phosphatidate, n-C14:0) (periplasm) | water + 1,2-dimyrsitoylphosphatidate(2-) → 2-tetradecanoyl-sn-glycerol 3-phosphate + tetradecanoate | periplasm | - | FIEJCOKB_04691 | -
Cardiolipin synthase (periplasmic, n-C14:1) | 2 Phosphatidylglycerol (ditetradec-7-enoyl, n-C14:1) ⇌ Cardiolipin (tetratetradec-7-enoyl, n-C14:1) + glycerol | periplasm | - | FIEJCOKB_02592 or FIEJCOKB_03211 | -
Cardiolipin hydrolase (periplasm, n-C14:1) | Cardiolipin (tetratetradec-7-enoyl, n-C14:1) + water → 1,2-ditetradec-7-enoyl-sn-glycerol 3-phosphate + Phosphatidylglycerol (ditetradec-7-enoyl, n-C14:1) + hydron | periplasm | - | - | -
Phosphatidate phosphatase (periplasmic, n-C14:1) | 1,2-ditetradec-7-enoyl-sn-glycerol 3-phosphate + water → 1,2-di-(7Z-tetradecenoyl)-sn-glycerol + hydrogenphosphate | periplasm | - | FIEJCOKB_02494 | -
Phospholipase A2 (phosphatidate, n-C14:1) (periplasm) | 1,2-ditetradec-7-enoyl-sn-glycerol 3-phosphate + water → 1-tetradec-7-enoyl-sn-glycerol 3-phosphate + hydron + myristoleate | periplasm | - | FIEJCOKB_04691 | -
Lysophospholipase L1 (2-acylglycerophosphotidate, n-C14:1) (periplasm) | 1-tetradec-7-enoyl-sn-glycerol 3-phosphate + water → sn-glycerol 3-phosphate(2-) + hydron + myristoleate | periplasm | - | FIEJCOKB_03485 | -
Phospholipase A1 (phosphatidate, n-C14:1) (periplasm) | 1,2-ditetradec-7-enoyl-sn-glycerol 3-phosphate + water → 2-tetradec-7-enoyl-sn-glycerol 3-phosphate + myristoleate | periplasm | - | FIEJCOKB_04691 | -
Phospholipase A1 (phosphatidylglycerol, n-C14:1) (periplasm) | Phosphatidylglycerol (ditetradec-7-enoyl, n-C14:1) + water → 2-Acyl-sn-glycero-3-phosphoglycerol (n-C14:1) + hydron + myristoleate | periplasm | - | FIEJCOKB_04691 | -
Phospholipase A2 (phosphatidylglycerol, n-C14:1) (periplasm) | Phosphatidylglycerol (ditetradec-7-enoyl, n-C14:1) + water → 1-Acyl-sn-glycero-3-phosphoglycerol (n-C14:1) + hydron + myristoleate | periplasm | - | FIEJCOKB_04691 | -
Lysophospholipase L1 (2-acylglycerophosphoglycerol, n-C14:1) (periplasm) | 1-Acyl-sn-glycero-3-phosphoglycerol (n-C14:1) + water → sn-glycero-3-phosphoglycerol(1-) + hydron + myristoleate | periplasm | - | FIEJCOKB_03485 | -
Phosphatidylglycerol phosphate phosphatase (periplasm, n-C14:1) | Phosphatidylglycerophosphate (ditetradec-7-enoyl, n-C14:1) + water → Phosphatidylglycerol (ditetradec-7-enoyl, n-C14:1) + hydrogenphosphate | periplasm | - | FIEJCOKB_03564 or FIEJCOKB_02494 | -
Phosphatidylglycerol phosphate phosphatase (periplasm, n-C16:0) | Phosphatidylglycerophosphate (dihexadecanoyl, n-C16:0) + water → Phosphatidylglycerol (dihexadecanoyl, n-C16:0) + hydrogenphosphate | periplasm | - | FIEJCOKB_03564 or FIEJCOKB_02494 | -
Phosphatidylglycerol phosphate phosphatase (periplasm, n-C18:0) | Phosphatidylglycerophosphate (dioctadecanoyl, n-C18:0) + water → Phosphatidylglycerol (dioctadecanoyl, n-C18:0) + hydrogenphosphate | periplasm | - | FIEJCOKB_03564 or FIEJCOKB_02494 | -
Phospholipase A1 (phosphatidylethanolamine, n-C18:0) (periplasm) | water + 1,2-distearoylphosphatidylethanolamine zwitterion → 2-octadecanoyl-sn-glycero-3-phosphoethanolamine + hydron + octadecanoate | periplasm | 3.1.1.32 | FIEJCOKB_04691 | -
Lysophospholipase L2 (2-acylglycerophosphotidate, n-C14:1) | 2-tetradec-7-enoyl-sn-glycerol 3-phosphate + water → sn-glycerol 3-phosphate(2-) + 2 hydron + myristoleate | cytosol | - | FIEJCOKB_04686 | -
Glycerophosphodiester phosphodiesterase (Glycerophosphoserine) | sn-glycero-3-phosphoserine(1-) + water → sn-glycerol 3-phosphate(2-) + hydron + L-serine | cytosol | 3.1.4.46 | FIEJCOKB_00275 | -
Phospholipase A2 (phosphatidylethanolamine, n-C14:1) (periplasm) | Phosphatidylethanolamine (ditetradec-7-enoyl, n-C14:1) + water → 1-Acyl-sn-glycero-3-phosphoethanolamine (n-C14:1) + hydron + myristoleate | periplasm | - | FIEJCOKB_04691 | -
Lysophospholipase L1 (2-acylglycerophosphoethanolamine, n-C14:1) (periplasm) | 1-Acyl-sn-glycero-3-phosphoethanolamine (n-C14:1) + water → glycerophosphatidylethanolamine + hydron + myristoleate | periplasm | - | FIEJCOKB_03485 | -
Glycerophosphodiester phosphodiesterase (Glycerophosphoethanolamine) | glycerophosphatidylethanolamine + water → ethanolaminium(1+) + sn-glycerol 3-phosphate(2-) + hydron | periplasm | 3.1.4.2, 3.1.4.46 | FIEJCOKB_01555 | -
Phospholipase A2 (phosphatidylethanolamine, n-C18:1) (periplasm) | Phosphatidylethanolamine (dioctadec-11-enoyl, n-C18:1) + water → 1-Acyl-sn-glycero-3-phosphoethanolamine (n-C18:1) + hydron + oleate | periplasm | - | FIEJCOKB_04691 | -
Lysophospholipase L1 (2-acylglycerophosphoethanolamine, n-C18:1) (periplasm) | 1-Acyl-sn-glycero-3-phosphoethanolamine (n-C18:1) + water → glycerophosphatidylethanolamine + hydron + oleate | periplasm | - | FIEJCOKB_03485 | -
Phospholipase A2 (phosphatidylethanolamine, n-C14:0) (periplasm) | Phosphatidylethanolamine (ditetradecanoyl, n-C14:0) + water → 1-myristoyl-sn-glycero-3-phosphoethanolamine zwitterion + hydron + tetradecanoate | periplasm | - | FIEJCOKB_04691 | -
Lysophospholipase L1 (2-acylglycerophosphoethanolamine, n-C14:0) (periplasm) | 1-myristoyl-sn-glycero-3-phosphoethanolamine zwitterion + water → glycerophosphatidylethanolamine + hydron + tetradecanoate | periplasm | - | FIEJCOKB_03485 | -
Phospholipase A2 (phosphatidylethanolamine, n-C16:0) (periplasm) | water + 1,2-dihexadecanoyl-sn-glycero-3-phosphoethanolamine zwitterion → 1-hexadecanoyl-sn-glycero-3-phosphoethanolamine zwitterion + hydron + hexadecanoate | periplasm | - | FIEJCOKB_04691 | -
Lysophospholipase L1 (2-acylglycerophosphoethanolamine, n-C16:0) (periplasm) | 1-hexadecanoyl-sn-glycero-3-phosphoethanolamine zwitterion + water → glycerophosphatidylethanolamine + hydron + hexadecanoate | periplasm | - | FIEJCOKB_03485 | -
Phosphatidylglycerol phosphate phosphatase (periplasm, n-C14:0) | Phosphatidylglycerophosphate (didodecanoyl, n-C12:0) + water → Phosphatidylglycerol (didodecanoyl, n-C12:0) + hydrogenphosphate | periplasm | - | FIEJCOKB_03564 or FIEJCOKB_02494 | -
Phosphatidylglycerol phosphate phosphatase (periplasm, n-C18:1) | Phosphatidylglycerophosphate (dioctadec-11-enoyl, n-C18:1) + water → Phosphatidylglycerol (dioctadec-11-enoyl, n-C18:1) + hydrogenphosphate | periplasm | - | FIEJCOKB_03564 or FIEJCOKB_02494 | -
Lysophospholipase L2 (2-acylglycerophosphoethanolamine, n-C16:0) | 2-hexadecanoyl-sn-glycero-3-phosphoethanolamine zwitterion + water → glycerophosphatidylethanolamine + hydron + hexadecanoate | cytosol | 3.1.1.5 | FIEJCOKB_04686 | -
Lysophospholipase L2 (2-acylglycerophosphoglycerol, n-C14:0) | 2-Acyl-sn-glycero-3-phosphoglycerol (n-C14:0) + water → sn-glycero-3-phosphoglycerol(1-) + hydron + tetradecanoate | cytosol | - | FIEJCOKB_04686 | -
Lysophospholipase L2 (2-acylglycerophosphoglycerol, n-C16:0) | 2-Acyl-sn-glycero-3-phosphoglycerol (n-C16:0) + water → sn-glycero-3-phosphoglycerol(1-) + hydron + hexadecanoate | cytosol | - | FIEJCOKB_04686 | -
Lysophospholipase L2 (2-acylglycerophosphoglycerol, n-C12:0) | 2-Acyl-sn-glycero-3-phosphoglycerol (n-C12:0) + water → dodecanoate + sn-glycero-3-phosphoglycerol(1-) + hydron | cytosol | - | FIEJCOKB_04686 | -
Phosphatidylglycerol phosphate phosphatase (periplasm, n-C16:1) | Phosphatidylglycerophosphate (dihexadec-9-enoyl, n-C16:1) + water → Phosphatidylglycerol (dihexadec-9-enoyl, n-C16:1) + hydrogenphosphate | periplasm | - | FIEJCOKB_03564 or FIEJCOKB_02494 | -
Phospholipase A1 (phosphatidylethanolamine, n-C14:1) (periplasm) | Phosphatidylethanolamine (ditetradec-7-enoyl, n-C14:1) + water → 2-Acyl-sn-glycero-3-phosphoethanolamine (n-C14:1) + hydron + myristoleate | periplasm | - | FIEJCOKB_04691 | -
Lysophospholipase L2 (2-acylglycerophosphoethanolamine, n-C12:0) | 2-Acyl-sn-glycero-3-phosphoethanolamine (n-C12:0) + water → dodecanoate + glycerophosphatidylethanolamine + hydron | cytosol | - | FIEJCOKB_04686 | -
Phospholipase A2 (phosphatidylethanolamine, n-C12:0) (periplasm) | Phosphatidylethanolamine (didodecanoyl, n-C12:0) + water → PE(12:0/0:0) + dodecanoate + hydron | periplasm | - | FIEJCOKB_04691 | -
Lysophospholipase L1 (2-acylglycerophosphoethanolamine, n-C12:0) (periplasm) | PE(12:0/0:0) + water → dodecanoate + glycerophosphatidylethanolamine + hydron | periplasm | - | FIEJCOKB_03485 | -
Lysophospholipase L2 (2-acylglycerophosphotidate, n-C12:0) | 2-dodecanoyl-sn-glycerol 3-phosphate + water → dodecanoate + sn-glycerol 3-phosphate(2-) + 2 hydron | cytosol | - | FIEJCOKB_04686 | -
Phospholipase A2 (phosphatidylethanolamine, n-C16:1) (periplasm) | Phosphatidylethanolamine (dihexadec-9enoyl, n-C16:1) + water → 1-Acyl-sn-glycero-3-phosphoethanolamine (n-C16:1) + hydron + palmitoleate | periplasm | - | FIEJCOKB_04691 | -
Lysophospholipase L1 (2-acylglycerophosphoethanolamine, n-C16:1) (periplasm) | 1-Acyl-sn-glycero-3-phosphoethanolamine (n-C16:1) + water → glycerophosphatidylethanolamine + hydron + palmitoleate | periplasm | - | FIEJCOKB_03485 | -
Phospholipase A2 (phosphatidylethanolamine, n-C18:0) (periplasm) | water + 1,2-distearoylphosphatidylethanolamine zwitterion → 1-stearoyl-sn-glycero-3-phosphoethanolamine + hydron + octadecanoate | periplasm | - | FIEJCOKB_04691 | -
Lysophospholipase L1 (2-acylglycerophosphoethanolamine, n-C18:0) (periplasm) | 1-stearoyl-sn-glycero-3-phosphoethanolamine + water → glycerophosphatidylethanolamine + hydron + octadecanoate | periplasm | - | FIEJCOKB_03485 | -
Lysophospholipase L2 (2-acylglycerophosphotidate, n-C14:0) | 2-tetradecanoyl-sn-glycerol 3-phosphate + water → sn-glycerol 3-phosphate(2-) + 2 hydron + tetradecanoate | cytosol | - | FIEJCOKB_04686 | -
Lysophospholipase L2 (2-acylglycerophosphotidate, n-C16:0) | 2-hexadecanoyl-sn-glycerol 3-phosphate + water → sn-glycerol 3-phosphate(2-) + 2 hydron + hexadecanoate | cytosol | - | FIEJCOKB_04686 | -
Lysophospholipase L2 (2-acylglycerophosphotidate, n-C16:1) | 2-hexadec-9-enoyl-sn-glycerol 3-phosphate + water → sn-glycerol 3-phosphate(2-) + 2 hydron + palmitoleate | cytosol | - | FIEJCOKB_04686 | -
Lysophospholipase L2 (2-acylglycerophosphotidate, n-C18:0) | 2-octadecanoyl-sn-glycerol 3-phosphate + water → sn-glycerol 3-phosphate(2-) + 2 hydron + octadecanoate | cytosol | - | FIEJCOKB_04686 | -
Lysophospholipase L2 (2-acylglycerophosphotidate, n-C18:1) | 2-octadec-11-enoyl-sn-glycerol 3-phosphate + water → sn-glycerol 3-phosphate(2-) + 2 hydron + oleate | cytosol | - | FIEJCOKB_04686 | -

Subsystem: Glycerophospholipid Metabolism